One subsystem of MacPyrAA_SEED_model (natJimenez/eukaryo_methods), a genome-scale metabolic model of an organism or community that the file does not name: 59 reactions and 31 genes.
The model file names no subsystems; reactions are grouped by the subsystem or pathway that their identifiers have in BiGG, VMH, KEGG or MetaCyc, so a group may be only a fragment of its pathway.

1. UDP phosphohydrolase, EC 3.6.1.5, 3.6.1.6
   H2O + UDP -> Phosphate + 2 H+ + UMP  (cytosol_0)
   Genes: unknown gene

2. ATP UMP phosphotransferase, EC 2.7.4.14, 2.7.4.22, 2.7.4.4
   ATP + H+ + UMP <-> ADP + UDP  (cytosol_0)
   Genes: 9801140.fgenesh2_pm.12__59 or 9802300.fgenesh2_pm.18__113

3. Uridine 5'-monophosphate phosphohydrolase, EC 3.1.3.5
   H2O + UMP <-> Phosphate + Uridine  (cytosol_0)
   Genes: unknown gene

4. Uridine ribohydrolase, EC 3.2.2.3
   H2O + Uridine <-> Uracil + beta-D-Ribofuranose  (cytosol_0)
   Genes: unknown gene

5. UDP phosphohydrolase g0, EC 3.6.1.5, 3.6.1.6
   H2O + UDP -> Phosphate + 2 H+ + UMP  (Golgi_0)
   Genes: unknown gene

6. ATP UDP phosphotransferase, EC 2.7.4.6
   ATP + UDP <-> ADP + UTP  (cytosol_0)
   Genes: 9719000.fgenesh2_kg.30__6137__TRINITY_DN12449_c0_g1_i1 or 9800863.fgenesh2_pm.10__126 or 9558985.fgenesh2_kg.14__8973__TRINITY_DN3441_c2_g1_i1 or 9419035.fgenesh2_kg.4__11232__TRINITY_DN32359_c0_g1_i5 or 9485494.fgenesh2_kg.9__1597__TRINITY_DN13362_c0_g4_i1

7. UTP phosphohydrolase, EC 3.6.1.15, 3.6.1.39, 3.6.1.5
   H2O + UTP -> Phosphate + UDP + H+  (cytosol_0)
   Genes: unknown gene

8. UTP L glutamine amido ligase ADP forming, EC 6.3.4.2
   H2O + ATP + L-Glutamine + UTP -> ADP + Phosphate + L-Glutamate + CTP + 2 H+  (cytosol_0)
   Genes: 9608765.fgenesh2_kg.19__5988__TRINITY_DN63245_c0_g1_i7 or 9811333.estExt_fgenesh2_pm.C_contig_370007 or 8869508.g21532.t1 or 9799321.fgenesh2_pm.4__184 or 8869506.g21530.t1 or 8872074.g4800.t1

9. CTP phosphohydrolase, EC 3.6.1.15, 3.6.1.5
   H2O + CTP -> Phosphate + H+ + CDP  (cytosol_0)
   Genes: unknown gene

10. ATP:CMP phosphotransferase, EC 2.7.4.14, 2.7.4.25
   ATP + CMP + H+ <-> ADP + CDP  (cytosol_0)
   Genes: 9802300.fgenesh2_pm.18__113 or 9801140.fgenesh2_pm.12__59

11. CDP phosphohydrolase, EC 3.6.1.5, 3.6.1.6
   H2O + CDP -> Phosphate + CMP + 2 H+  (cytosol_0)
   Genes: unknown gene

12. ATP CDP phosphotransferase, EC 2.7.4.6
   ATP + CDP <-> ADP + CTP  (cytosol_0)
   Genes: 9485494.fgenesh2_kg.9__1597__TRINITY_DN13362_c0_g4_i1 or 9419035.fgenesh2_kg.4__11232__TRINITY_DN32359_c0_g1_i5 or 9558985.fgenesh2_kg.14__8973__TRINITY_DN3441_c2_g1_i1 or 9800863.fgenesh2_pm.10__126 or 9719000.fgenesh2_kg.30__6137__TRINITY_DN12449_c0_g1_i1

13. ATP UDP phosphotransferase d0, EC 2.7.4.6
   ATP + UDP <-> ADP + UTP  (stroma_0)
   Genes: 9485494.fgenesh2_kg.9__1597__TRINITY_DN13362_c0_g4_i1 or 9419035.fgenesh2_kg.4__11232__TRINITY_DN32359_c0_g1_i5 or 9558985.fgenesh2_kg.14__8973__TRINITY_DN3441_c2_g1_i1 or 9800863.fgenesh2_pm.10__126 or 9719000.fgenesh2_kg.30__6137__TRINITY_DN12449_c0_g1_i1

14. ATP UDP phosphotransferase m0, EC 2.7.4.6
   ATP + UDP <-> ADP + UTP  (mitochondria_0)
   Genes: 9485494.fgenesh2_kg.9__1597__TRINITY_DN13362_c0_g4_i1 or 9419035.fgenesh2_kg.4__11232__TRINITY_DN32359_c0_g1_i5 or 9558985.fgenesh2_kg.14__8973__TRINITY_DN3441_c2_g1_i1 or 9800863.fgenesh2_pm.10__126 or 9719000.fgenesh2_kg.30__6137__TRINITY_DN12449_c0_g1_i1

15. ATP UDP phosphotransferase n0, EC 2.7.4.6
   ATP + UDP <-> ADP + UTP  (nucleus_0)
   Genes: 9558985.fgenesh2_kg.14__8973__TRINITY_DN3441_c2_g1_i1 or 9719000.fgenesh2_kg.30__6137__TRINITY_DN12449_c0_g1_i1 or 9800863.fgenesh2_pm.10__126 or 9485494.fgenesh2_kg.9__1597__TRINITY_DN13362_c0_g4_i1 or 9419035.fgenesh2_kg.4__11232__TRINITY_DN32359_c0_g1_i5

16. ATP UDP phosphotransferase x0, EC 2.7.4.6
   ATP + UDP <-> ADP + UTP  (peroxisome_0)
   Genes: 9558985.fgenesh2_kg.14__8973__TRINITY_DN3441_c2_g1_i1 or 9719000.fgenesh2_kg.30__6137__TRINITY_DN12449_c0_g1_i1 or 9800863.fgenesh2_pm.10__126 or 9485494.fgenesh2_kg.9__1597__TRINITY_DN13362_c0_g4_i1 or 9419035.fgenesh2_kg.4__11232__TRINITY_DN32359_c0_g1_i5

17. UTP phosphohydrolase g0, EC 3.6.1.15, 3.6.1.39, 3.6.1.5
   H2O + UTP -> Phosphate + UDP + H+  (Golgi_0)
   Genes: unknown gene

18. Cytidine-5'-monophosphate phosphohydrolase, EC 3.1.3.5, 3.1.3.91
   H2O + CMP <-> Phosphate + Cytidine  (cytosol_0)
   Genes: unknown gene

19. CTP phosphohydrolase g0, EC 3.6.1.15, 3.6.1.5
   H2O + CTP -> Phosphate + H+ + CDP  (Golgi_0)
   Genes: unknown gene

20. CDP phosphohydrolase g0, EC 3.6.1.5, 3.6.1.6
   H2O + CDP -> Phosphate + CMP + 2 H+  (Golgi_0)
   Genes: unknown gene

21. ATP CDP phosphotransferase d0, EC 2.7.4.6
   ATP + CDP <-> ADP + CTP  (stroma_0)
   Genes: 9419035.fgenesh2_kg.4__11232__TRINITY_DN32359_c0_g1_i5 or 9485494.fgenesh2_kg.9__1597__TRINITY_DN13362_c0_g4_i1 or 9719000.fgenesh2_kg.30__6137__TRINITY_DN12449_c0_g1_i1 or 9800863.fgenesh2_pm.10__126 or 9558985.fgenesh2_kg.14__8973__TRINITY_DN3441_c2_g1_i1

22. ATP CDP phosphotransferase m0, EC 2.7.4.6
   ATP + CDP <-> ADP + CTP  (mitochondria_0)
   Genes: 9485494.fgenesh2_kg.9__1597__TRINITY_DN13362_c0_g4_i1 or 9419035.fgenesh2_kg.4__11232__TRINITY_DN32359_c0_g1_i5 or 9558985.fgenesh2_kg.14__8973__TRINITY_DN3441_c2_g1_i1 or 9800863.fgenesh2_pm.10__126 or 9719000.fgenesh2_kg.30__6137__TRINITY_DN12449_c0_g1_i1

23. ATP CDP phosphotransferase n0, EC 2.7.4.6
   ATP + CDP <-> ADP + CTP  (nucleus_0)
   Genes: 9419035.fgenesh2_kg.4__11232__TRINITY_DN32359_c0_g1_i5 or 9485494.fgenesh2_kg.9__1597__TRINITY_DN13362_c0_g4_i1 or 9719000.fgenesh2_kg.30__6137__TRINITY_DN12449_c0_g1_i1 or 9800863.fgenesh2_pm.10__126 or 9558985.fgenesh2_kg.14__8973__TRINITY_DN3441_c2_g1_i1

24. ATP CDP phosphotransferase x0, EC 2.7.4.6
   ATP + CDP <-> ADP + CTP  (peroxisome_0)
   Genes: 9719000.fgenesh2_kg.30__6137__TRINITY_DN12449_c0_g1_i1 or 9800863.fgenesh2_pm.10__126 or 9558985.fgenesh2_kg.14__8973__TRINITY_DN3441_c2_g1_i1 or 9419035.fgenesh2_kg.4__11232__TRINITY_DN32359_c0_g1_i5 or 9485494.fgenesh2_kg.9__1597__TRINITY_DN13362_c0_g4_i1

25. hydrogen carbonate L glutamine amido ligase ADP forming carbamate phosphorylating d0, EC 6.3.5.5
   H2O + 2 ATP + L-Glutamine + H2CO3 -> 2 ADP + Phosphate + L-Glutamate + 2 H+ + Carbamoylphosphate  (stroma_0)
   Genes: (9803471.fgenesh2_pm.26__212 or 9805497.estExt_fgenesh2_pm.C_10101 or 9745392.fgenesh2_kg.34__2999__Contig2222 or 5066266.estExt_Genemark4.C_contig_410098 or 9810612.estExt_fgenesh2_pm.C_280153) or 8876253.g9276.t1

26. Carbamoyl-phosphate:L-aspartate carbamoyltransferase, EC 2.1.3.2
   L-Aspartate + Carbamoylphosphate <-> Phosphate + H+ + N-Carbamoyl-L-aspartate  (stroma_0)
   Genes: 9799964.fgenesh2_pm.6__160 or 8863069.g352.t1

27. (S)-Dihydroorotate amidohydrolase, EC 3.5.2.3
   H2O + S-Dihydroorotate <-> H+ + N-Carbamoyl-L-aspartate  (stroma_0)
   Genes: 9815953.estExt_fgenesh2_pg.C_7_t10277 or 9808717.estExt_fgenesh2_pm.C_160056

28. 5,6-Dihydrouracil:NADP+ oxidoreductase, EC 1.3.1.2
   NADP + Hydrouracil <-> NADPH + H+ + Uracil  (stroma_0)
   Genes: 9819920.estExt_fgenesh2_pg.C_160241

29. UMP diphosphate phospho alpha D ribosyltransferase d0, EC 2.4.2.9
   Uracil + PRPP -> PPi + H+ + UMP  (stroma_0)
   Genes: unknown gene

30. dCMP aminohydrolase, EC 3.5.4.12
   H2O + H+ + dCMP -> NH3 + dUMP  (cytosol_0)
   Genes: 9392271.fgenesh2_kg.3__4175__TRINITY_DN5543_c19_g2_i1

31. 5,10-Methylenetetrahydrofolate:dUMP C-methyltransferase, EC 2.1.1.45
   5-10-Methylenetetrahydrofolate + dUMP -> dTMP + Dihydrofolate  (cytosol_0)
   Genes: 1214287.estExt_Genewise1Plus.C_4_t10317 or 5066590.estExt_Genemark4.C_contig_420207 or 1230953.estExt_Genewise1Plus.C_27_t10196

32. ATP:dTMP phosphotransferase, EC 2.7.4.12, 2.7.4.13, 2.7.4.9
   ATP + H+ + dTMP <-> ADP + dTDP  (cytosol_0)
   Genes: unknown gene

33. dTDP phosphohydrolase, EC 3.6.1.5, 3.6.1.6
   H2O + dTDP -> Phosphate + 2 H+ + dTMP  (cytosol_0)
   Genes: unknown gene

34. ATP dTDP phosphotransferase, EC 2.7.4.6
   ATP + dTDP <-> ADP + TTP  (cytosol_0)
   Genes: 9800863.fgenesh2_pm.10__126 or 9719000.fgenesh2_kg.30__6137__TRINITY_DN12449_c0_g1_i1 or 9558985.fgenesh2_kg.14__8973__TRINITY_DN3441_c2_g1_i1 or 9419035.fgenesh2_kg.4__11232__TRINITY_DN32359_c0_g1_i5 or 9485494.fgenesh2_kg.9__1597__TRINITY_DN13362_c0_g4_i1

35. dTTP nucleotidohydrolase, EC 3.6.1.15, 3.6.1.39, 3.6.1.5
   H2O + TTP -> Phosphate + H+ + dTDP  (cytosol_0)
   Genes: unknown gene

36. Orotidine 5 phosphate diphosphate phospho alpha D ribosyl transferase, EC 2.4.2.10
   PRPP + Orotate -> PPi + H+ + Orotidylic acid  (cytosol_0)
   Genes: 831756.CE831755_1386

37. orotidine 5 phosphate carboxy lyase UMP forming, EC 4.1.1.23
   H+ + Orotidylic acid -> CO2 + UMP  (cytosol_0)
   Genes: 831756.CE831755_1386

38. (S)-Dihydroorotate amidohydrolase, EC 3.5.2.3
   H2O + S-Dihydroorotate <-> H+ + N-Carbamoyl-L-aspartate  (cytosol_0)
   Genes: 9815953.estExt_fgenesh2_pg.C_7_t10277 or 9808717.estExt_fgenesh2_pm.C_160056

39. ATP dTDP phosphotransferase d0, EC 2.7.4.6
   ATP + dTDP <-> ADP + TTP  (stroma_0)
   Genes: 9485494.fgenesh2_kg.9__1597__TRINITY_DN13362_c0_g4_i1 or 9419035.fgenesh2_kg.4__11232__TRINITY_DN32359_c0_g1_i5 or 9558985.fgenesh2_kg.14__8973__TRINITY_DN3441_c2_g1_i1 or 9800863.fgenesh2_pm.10__126 or 9719000.fgenesh2_kg.30__6137__TRINITY_DN12449_c0_g1_i1

40. ATP dTDP phosphotransferase n0, EC 2.7.4.6
   ATP + dTDP <-> ADP + TTP  (nucleus_0)
   Genes: 9558985.fgenesh2_kg.14__8973__TRINITY_DN3441_c2_g1_i1 or 9719000.fgenesh2_kg.30__6137__TRINITY_DN12449_c0_g1_i1 or 9800863.fgenesh2_pm.10__126 or 9485494.fgenesh2_kg.9__1597__TRINITY_DN13362_c0_g4_i1 or 9419035.fgenesh2_kg.4__11232__TRINITY_DN32359_c0_g1_i5

41. ATP dTDP phosphotransferase x0, EC 2.7.4.6
   ATP + dTDP <-> ADP + TTP  (peroxisome_0)
   Genes: 9485494.fgenesh2_kg.9__1597__TRINITY_DN13362_c0_g4_i1 or 9419035.fgenesh2_kg.4__11232__TRINITY_DN32359_c0_g1_i5 or 9558985.fgenesh2_kg.14__8973__TRINITY_DN3441_c2_g1_i1 or 9719000.fgenesh2_kg.30__6137__TRINITY_DN12449_c0_g1_i1 or 9800863.fgenesh2_pm.10__126

42. ATP:dTMP phosphotransferase, EC 2.7.4.12, 2.7.4.13, 2.7.4.9
   ATP + H+ + dTMP <-> ADP + dTDP  (mitochondria_0)
   Genes: unknown gene

43. ATP dTDP phosphotransferase m0, EC 2.7.4.6
   ATP + dTDP <-> ADP + TTP  (mitochondria_0)
   Genes: 9558985.fgenesh2_kg.14__8973__TRINITY_DN3441_c2_g1_i1 or 9800863.fgenesh2_pm.10__126 or 9719000.fgenesh2_kg.30__6137__TRINITY_DN12449_c0_g1_i1 or 9485494.fgenesh2_kg.9__1597__TRINITY_DN13362_c0_g4_i1 or 9419035.fgenesh2_kg.4__11232__TRINITY_DN32359_c0_g1_i5

44. dTTP nucleotidohydrolase, EC 3.6.1.15, 3.6.1.39, 3.6.1.5
   H2O + TTP -> Phosphate + H+ + dTDP  (Golgi_0)
   Genes: unknown gene

45. dTDP phosphohydrolase g0, EC 3.6.1.5, 3.6.1.6
   H2O + dTDP -> Phosphate + 2 H+ + dTMP  (Golgi_0)
   Genes: unknown gene

46. 5,6-Dihydrouracil amidohydrolase, EC 3.5.2.2
   H2O + Hydrouracil -> H+ + 3-Ureidopropanoate  (cytosol_0)
   Genes: unknown gene

47. N-Carbamoyl-beta-alanine amidohydrolase, EC 3.5.1.6
   H2O + 2 H+ + 3-Ureidopropanoate -> CO2 + NH3 + beta-Alanine  (cytosol_0)
   Genes: unknown gene

48. 5,6-Dihydrouracil amidohydrolase, EC 3.5.2.2
   H2O + Hydrouracil -> H+ + 3-Ureidopropanoate  (endoplasmic_Reticulum_0)
   Genes: unknown gene

49. ATP dCDP phosphotransferase, EC 2.7.4.6
   ATP + dCDP <-> ADP + dCTP  (cytosol_0)
   Genes: 9485494.fgenesh2_kg.9__1597__TRINITY_DN13362_c0_g4_i1 or 9419035.fgenesh2_kg.4__11232__TRINITY_DN32359_c0_g1_i5 or 9558985.fgenesh2_kg.14__8973__TRINITY_DN3441_c2_g1_i1 or 9800863.fgenesh2_pm.10__126 or 9719000.fgenesh2_kg.30__6137__TRINITY_DN12449_c0_g1_i1

50. ATP dCDP phosphotransferase d0, EC 2.7.4.6
   ATP + dCDP <-> ADP + dCTP  (stroma_0)
   Genes: 9485494.fgenesh2_kg.9__1597__TRINITY_DN13362_c0_g4_i1 or 9419035.fgenesh2_kg.4__11232__TRINITY_DN32359_c0_g1_i5 or 9558985.fgenesh2_kg.14__8973__TRINITY_DN3441_c2_g1_i1 or 9719000.fgenesh2_kg.30__6137__TRINITY_DN12449_c0_g1_i1 or 9800863.fgenesh2_pm.10__126

51. ATP dCDP phosphotransferase m0, EC 2.7.4.6
   ATP + dCDP <-> ADP + dCTP  (mitochondria_0)
   Genes: 9419035.fgenesh2_kg.4__11232__TRINITY_DN32359_c0_g1_i5 or 9485494.fgenesh2_kg.9__1597__TRINITY_DN13362_c0_g4_i1 or 9719000.fgenesh2_kg.30__6137__TRINITY_DN12449_c0_g1_i1 or 9800863.fgenesh2_pm.10__126 or 9558985.fgenesh2_kg.14__8973__TRINITY_DN3441_c2_g1_i1

52. ATP dCDP phosphotransferase n0, EC 2.7.4.6
   ATP + dCDP <-> ADP + dCTP  (nucleus_0)
   Genes: 9419035.fgenesh2_kg.4__11232__TRINITY_DN32359_c0_g1_i5 or 9485494.fgenesh2_kg.9__1597__TRINITY_DN13362_c0_g4_i1 or 9719000.fgenesh2_kg.30__6137__TRINITY_DN12449_c0_g1_i1 or 9800863.fgenesh2_pm.10__126 or 9558985.fgenesh2_kg.14__8973__TRINITY_DN3441_c2_g1_i1

53. ATP dCDP phosphotransferase x0, EC 2.7.4.6
   ATP + dCDP <-> ADP + dCTP  (peroxisome_0)
   Genes: 9558985.fgenesh2_kg.14__8973__TRINITY_DN3441_c2_g1_i1 or 9800863.fgenesh2_pm.10__126 or 9719000.fgenesh2_kg.30__6137__TRINITY_DN12449_c0_g1_i1 or 9485494.fgenesh2_kg.9__1597__TRINITY_DN13362_c0_g4_i1 or 9419035.fgenesh2_kg.4__11232__TRINITY_DN32359_c0_g1_i5

54. ATP dUDP phosphotransferase, EC 2.7.4.6
   ATP + dUDP <-> ADP + dUTP  (cytosol_0)
   Genes: 9719000.fgenesh2_kg.30__6137__TRINITY_DN12449_c0_g1_i1 or 9800863.fgenesh2_pm.10__126 or 9558985.fgenesh2_kg.14__8973__TRINITY_DN3441_c2_g1_i1 or 9419035.fgenesh2_kg.4__11232__TRINITY_DN32359_c0_g1_i5 or 9485494.fgenesh2_kg.9__1597__TRINITY_DN13362_c0_g4_i1

55. dUTP nucleotidohydrolase, EC 3.6.1.19, 3.6.1.23
   H2O + dUTP -> PPi + 2 H+ + dUMP  (cytosol_0)
   Genes: 9765727.fgenesh2_kg.contig_43__498__TRINITY_DN135323_c0_g3_i1 or 8869012.g21036.t1

56. ATP dUDP phosphotransferase d0, EC 2.7.4.6
   ATP + dUDP <-> ADP + dUTP  (stroma_0)
   Genes: 9485494.fgenesh2_kg.9__1597__TRINITY_DN13362_c0_g4_i1 or 9419035.fgenesh2_kg.4__11232__TRINITY_DN32359_c0_g1_i5 or 9558985.fgenesh2_kg.14__8973__TRINITY_DN3441_c2_g1_i1 or 9800863.fgenesh2_pm.10__126 or 9719000.fgenesh2_kg.30__6137__TRINITY_DN12449_c0_g1_i1

57. ATP dUDP phosphotransferase m0, EC 2.7.4.6
   ATP + dUDP <-> ADP + dUTP  (mitochondria_0)
   Genes: 9719000.fgenesh2_kg.30__6137__TRINITY_DN12449_c0_g1_i1 or 9800863.fgenesh2_pm.10__126 or 9558985.fgenesh2_kg.14__8973__TRINITY_DN3441_c2_g1_i1 or 9419035.fgenesh2_kg.4__11232__TRINITY_DN32359_c0_g1_i5 or 9485494.fgenesh2_kg.9__1597__TRINITY_DN13362_c0_g4_i1

58. ATP dUDP phosphotransferase n0, EC 2.7.4.6
   ATP + dUDP <-> ADP + dUTP  (nucleus_0)
   Genes: 9485494.fgenesh2_kg.9__1597__TRINITY_DN13362_c0_g4_i1 or 9419035.fgenesh2_kg.4__11232__TRINITY_DN32359_c0_g1_i5 or 9558985.fgenesh2_kg.14__8973__TRINITY_DN3441_c2_g1_i1 or 9719000.fgenesh2_kg.30__6137__TRINITY_DN12449_c0_g1_i1 or 9800863.fgenesh2_pm.10__126

59. ATP dUDP phosphotransferase x0, EC 2.7.4.6
   ATP + dUDP <-> ADP + dUTP  (peroxisome_0)
   Genes: 9558985.fgenesh2_kg.14__8973__TRINITY_DN3441_c2_g1_i1 or 9719000.fgenesh2_kg.30__6137__TRINITY_DN12449_c0_g1_i1 or 9800863.fgenesh2_pm.10__126 or 9485494.fgenesh2_kg.9__1597__TRINITY_DN13362_c0_g4_i1 or 9419035.fgenesh2_kg.4__11232__TRINITY_DN32359_c0_g1_i5

Genes: 9719000.fgenesh2_kg.30__6137__TRINITY_DN12449_c0_g1_i1, 9800863.fgenesh2_pm.10__126, 9558985.fgenesh2_kg.14__8973__TRINITY_DN3441_c2_g1_i1, 9419035.fgenesh2_kg.4__11232__TRINITY_DN32359_c0_g1_i5, 9485494.fgenesh2_kg.9__1597__TRINITY_DN13362_c0_g4_i1, 9801140.fgenesh2_pm.12__59, 9802300.fgenesh2_pm.18__113, 9608765.fgenesh2_kg.19__5988__TRINITY_DN63245_c0_g1_i7, 9811333.estExt_fgenesh2_pm.C_contig_370007, 8869508.g21532.t1, 9799321.fgenesh2_pm.4__184, 8869506.g21530.t1, 8872074.g4800.t1, 9803471.fgenesh2_pm.26__212, 9805497.estExt_fgenesh2_pm.C_10101, 9745392.fgenesh2_kg.34__2999__Contig2222, 5066266.estExt_Genemark4.C_contig_410098, 9810612.estExt_fgenesh2_pm.C_280153, 8876253.g9276.t1, 831756.CE831755_1386, 9819920.estExt_fgenesh2_pg.C_160241, 9799964.fgenesh2_pm.6__160, 8863069.g352.t1, 9392271.fgenesh2_kg.3__4175__TRINITY_DN5543_c19_g2_i1, 9815953.estExt_fgenesh2_pg.C_7_t10277, 9808717.estExt_fgenesh2_pm.C_160056, 9765727.fgenesh2_kg.contig_43__498__TRINITY_DN135323_c0_g3_i1, 8869012.g21036.t1, 1214287.estExt_Genewise1Plus.C_4_t10317, 5066590.estExt_Genemark4.C_contig_420207, 1230953.estExt_Genewise1Plus.C_27_t10196

Subsystem: Pyrimidine metabolism